One subsystem of Model Exported from COBRA Toolbox (HerbertYao/algal-pcFBA), a genome-scale metabolic model of an organism or community that the file does not name: 5 reactions and 8 genes.

reaction | equation | compartment | EC | gene rule | PMID
histidinol-phosphate transaminase | L-Glutamate + Imidazole-acetol phosphate <=> 2-Oxoglutarate + L-Histidinol phosphate | chloroplast | 2.6.1.9 | CHLREDRAFT_118364 or CHLREDRAFT_186959 or CHLREDRAFT_129557 or CHLREDRAFT_146923 or CHLREDRAFT_103841 | -
phosphoribosyl-atp diphosphatase | H2O + 1-(5-Phospho-D-ribosyl)-ATP => H+ + N1-(5-Phospho-D-ribosyl)-AMP + Diphosphate | chloroplast | 3.6.1.31 | CHLREDRAFT_126232 or CHLREDRAFT_187988 | -
phosphoribosyl-amp cyclohydrolase | H2O + N1-(5-Phospho-D-ribosyl)-AMP => N-(5'-Phospho-D-ribosylformimino)-5-amino-1-(5''-phospho-D-ribosyl)-4-imidazolecarboxamide | chloroplast | 3.5.4.19 | CHLREDRAFT_126232 or CHLREDRAFT_187988 | -
1-(5-phosphoribosyl)-5-[(5-phosphoribosylamino)methylideneamino]imidazole-4-carboxamide isomerase | N-(5'-Phospho-D-ribosylformimino)-5-amino-1-(5''-phospho-D-ribosyl)-4-imidazolecarboxamide => 5-[(5-Phospho-1-deoxyribulos-1-ylamino)methylideneamino]-1-(5-phosphoribosyl)imidazole-4-carboxamide | chloroplast | 5.3.1.16 | CHLREDRAFT_82364 | -
histidinol dehydrogenase | H2O + 2 NAD+ + L-Histidinol => 3 H+ + 2 Reduced nicotinamide adenine dinucleotide + L-Histidine | chloroplast | 1.1.1.23 | CHLREDRAFT_187988 or CHLREDRAFT_126232 | -

Genes: CHLREDRAFT_118364, CHLREDRAFT_186959, CHLREDRAFT_129557, CHLREDRAFT_146923, CHLREDRAFT_103841, CHLREDRAFT_126232, CHLREDRAFT_187988, CHLREDRAFT_82364

Subsystem: Amino acid metabolism: Histidine metabolism